AGORA2 Escherichia coli NA114: Plant polysaccharide degradation
Organism: Escherichia coli NA114
6 reactions and 6 genes.

1. UDP-apiose:apigenin 7-O-beta-D-glucoside 2-O-beta-D-apiofuranosyltransferase
   Apigenin 7-O-beta-D-glucoside + UDP-apiose ⇌ Apigenin 7-O-[beta-D-apiosyl-(1->2)-beta-D-glucoside] + H+ + UDP  (cytosol)
   Genes: ECNA114_RS02565

2. ATP:L-arabinose 1-phosphotransferase
   L-arabinose + ATP ⇌ ADP + beta-L-Arabinose 1-phosphate  (cytosol)
   Genes: ECNA114_RS24495 or WP_000144100.1

3. a-galactosidase (melibiose), EC 3.2.1.22
   H2O + Melibiose → D-Galactose + D-glucose  (cytosol)
   Genes: ECNA114_RS17890

4. a-galactosidase (stachyose), EC 3.2.1.22
   H2O + Stachyose ⇌ D-Galactose + Raffinose  (cytosol)
   Genes: ECNA114_RS17890

5. Raffinose galactohydrolase, EC 3.2.1.22
   H2O + Raffinose → D-Galactose + Sucrose  (cytosol)
   Genes: ECNA114_RS17890

6. sucrose hydrolyzing enzyme, EC 3.2.1.26
   H2O + Sucrose → D-Fructose + D-glucose  (cytosol)
   Genes: WP_000648957.1 or ECNA114_RS00930